Valine, leucine and isoleucine degradation in Yarrowia lipolytica
Subsystem of v4.1.2 (JBiaggi/GECKO), a genome-scale metabolic model of Yarrowia lipolytica. It holds 84 reactions and 26 genes.

1. 2-oxo-4-methyl-3-carboxypentanoate decarboxylation (y000029), EC 2.6.1.42
   0.666667 prot_Q6C120 + (2S)-2-isopropyl-3-oxosuccinate + H+ -> 4-methyl-2-oxopentanoate + CO2  (cytoplasm)
   Genes: YALI0F19910g
   KEGG R01652
   Note: Reaction included due to orthology and bidirectional BLAST with S. cerevisiae gene, added by getModelFromHomology

2. leucine transaminase (reversible) (y000699_REV), EC 2.6.1.42
   0.0105721 prot_Q6C120 + 4-methyl-2-oxopentanoate + L-glutamate -> 2-oxoglutarate + L-leucine  (cytoplasm)
   Genes: YALI0F19910g
   Evidence: PMID 9748245
   KEGG R01090
   Note: Reaction included due to orthology and bidirectional BLAST with S. cerevisiae gene, added by getModelFromHomology

3. 4-aminobutyrate transaminase (y000068), EC 2.6.1.19
   1.59381 prot_Q6C5G6 + 2-oxoglutarate + gamma-aminobutyrate -> L-glutamate + succinic semialdehyde  (cytoplasm)
   Genes: YALI0E18238g
   Evidence: PMID 10590462
   KEGG R01648
   Note: Reaction included due to bidirectional BLAST with S. cerevisiae gene, added by getModelFromHomology

4. isoleucine transaminase (reversible) (y000663_REV), EC 2.6.1.42
   0.0105721 prot_Q6C120 + (S)-3-methyl-2-oxopentanoate + L-glutamate -> 2-oxoglutarate + L-isoleucine  (cytoplasm)
   Genes: YALI0F19910g
   Evidence: PMID 8798704
   KEGG R02199
   Note: Reaction included due to orthology and bidirectional BLAST with S. cerevisiae gene, added by getModelFromHomology

5. isoleucine transaminase (y000663), EC 2.6.1.42
   0.0105721 prot_Q6C120 + 2-oxoglutarate + L-isoleucine -> (S)-3-methyl-2-oxopentanoate + L-glutamate  (cytoplasm)
   Genes: YALI0F19910g
   Evidence: PMID 8798704
   KEGG R02199
   Note: Reaction included due to orthology and bidirectional BLAST with S. cerevisiae gene, added by getModelFromHomology

6. valine transaminase (reversible) (y001087_REV), EC 2.6.1.42
   0.0105721 prot_Q6C120 + 3-methyl-2-oxobutanoate + L-glutamate -> 2-oxoglutarate + L-valine  (cytoplasm)
   Genes: YALI0F19910g
   Evidence: PMID 9748245
   KEGG R01214
   Note: Reaction included due to orthology and bidirectional BLAST with S. cerevisiae gene, added by getModelFromHomology

7. leucine transaminase (y000699), EC 2.6.1.42
   0.0126559 prot_Q6C120 + 2-oxoglutarate + L-leucine -> 4-methyl-2-oxopentanoate + L-glutamate  (cytoplasm)
   Genes: YALI0F19910g
   Evidence: PMID 9748245
   KEGG R01090
   Note: Reaction included due to orthology and bidirectional BLAST with S. cerevisiae gene, added by getModelFromHomology

8. valine transaminase (y001087), EC 2.6.1.42
   0.00919498 prot_Q6C120 + 2-oxoglutarate + L-valine -> 3-methyl-2-oxobutanoate + L-glutamate  (cytoplasm)
   Genes: YALI0F19910g
   Evidence: PMID 9748245
   KEGG R01214
   Note: Reaction included due to orthology and bidirectional BLAST with S. cerevisiae gene, added by getModelFromHomology

9. 2-oxo-4-methyl-3-carboxypentanoate decarboxylation (y000030), EC 2.6.1.42
   39.9625 prot_Q6CAN4 [cytoplasm] + (2S)-2-isopropyl-3-oxosuccinate [mitochondrion] + H+ [mitochondrion] -> 4-methyl-2-oxopentanoate [mitochondrion] + CO2 [mitochondrion]
   Genes: YALI0D01265g
   KEGG R01652
   Note: Reaction included due to orthology and bidirectional BLAST with S. cerevisiae gene, added by getModelFromHomology

10. leucine transaminase (reversible) (y000700_REV), EC 2.6.1.42
   0.0110036 prot_Q6CAN4 [cytoplasm] + 4-methyl-2-oxopentanoate [mitochondrion] + L-glutamate [mitochondrion] -> 2-oxoglutarate [mitochondrion] + L-leucine [mitochondrion]
   Genes: YALI0D01265g
   Evidence: PMID 8798704
   KEGG R01090
   Note: Reaction included due to orthology and bidirectional BLAST with S. cerevisiae gene, added by getModelFromHomology

11. isoleucine transaminase (y000664), EC 2.6.1.42
   0.0110036 prot_Q6CAN4 [cytoplasm] + 2-oxoglutarate [mitochondrion] + L-isoleucine [mitochondrion] -> (S)-3-methyl-2-oxopentanoate [mitochondrion] + L-glutamate [mitochondrion]
   Genes: YALI0D01265g
   Evidence: PMID 8798704
   KEGG R02199
   Note: Reaction included due to orthology and bidirectional BLAST with S. cerevisiae gene, added by getModelFromHomology

12. isoleucine transaminase (reversible) (y000664_REV), EC 2.6.1.42
   0.0110036 prot_Q6CAN4 [cytoplasm] + (S)-3-methyl-2-oxopentanoate [mitochondrion] + L-glutamate [mitochondrion] -> 2-oxoglutarate [mitochondrion] + L-isoleucine [mitochondrion]
   Genes: YALI0D01265g
   Evidence: PMID 8798704
   KEGG R02199
   Note: Reaction included due to orthology and bidirectional BLAST with S. cerevisiae gene, added by getModelFromHomology

13. leucine transaminase (y000700), EC 2.6.1.42
   0.0131725 prot_Q6CAN4 [cytoplasm] + 2-oxoglutarate [mitochondrion] + L-leucine [mitochondrion] -> 4-methyl-2-oxopentanoate [mitochondrion] + L-glutamate [mitochondrion]
   Genes: YALI0D01265g
   Evidence: PMID 8798704
   KEGG R01090
   Note: Reaction included due to orthology and bidirectional BLAST with S. cerevisiae gene, added by getModelFromHomology

14. 4-methyl-2-oxopentanoate dehydrogenase (y300044), EC 1.2.1.-
   0.232919 prot_Q6C2U7 [cytoplasm] + 0.267428 prot_Q6C806 [cytoplasm] + 0.286635 prot_Q6C8C6 [cytoplasm] + 0.281095 prot_Q6C9S7 [cytoplasm] + 4-methyl-2-oxopentanoate [mitochondrion] + CoA [mitochondrion] + NAD [mitochondrion] -> 3-methylbutanoyl-CoA [mitochondrion] + CO2 [mitochondrion] + NADH [mitochondrion]
   Genes: YALI0D08690g and YALI0F05038g and YALI0D20768g and YALI0D23815g
   Note: Manual curation from iYali4

15. 3-methylbutanoyl-CoA dehydrogenase; (y300047), EC 1.3.8.4
   3-methylbutanoyl-CoA + FAD -> 3-methylcrotonyl-CoA + FADH2  (mitochondrion)
   Genes: YALI0D12573g
   Note: Manual curation from iYali4

16. 3-methylcrotonyl-CoA carboxylase (y300048), EC 6.4.1.4
   3-methylcrotonyl-CoA [mitochondrion] + 1.23646 prot_Q6CEM0 [cytoplasm] + ATP [mitochondrion] + bicarbonate [mitochondrion] -> 3-methylglutaconyl-CoA [mitochondrion] + ADP [mitochondrion] + phosphate [mitochondrion]
   Genes: YALI0B14619g
   Note: Manual curation from iYali4

17. 3-methylglutaconyl-CoA dehydratase (y300049), EC 4.2.1.18
   3-methylglutaconyl-CoA [mitochondrion] + 0.844042 prot_standard [cytoplasm] + H2O [mitochondrion] -> 3-hydroxy-3-methylglutaryl-CoA [mitochondrion]
   Note: Manual curation from iYali4

18. valine transaminase, mitochondiral (reversible) (y001088_REV), EC 2.6.1.42
   0.0110036 prot_Q6CAN4 [cytoplasm] + 3-methyl-2-oxobutanoate [mitochondrion] + L-glutamate [mitochondrion] -> 2-oxoglutarate [mitochondrion] + L-valine [mitochondrion]
   Genes: YALI0D01265g
   Evidence: PMID 9748245
   KEGG R01214
   Note: Reaction included due to orthology and bidirectional BLAST with S. cerevisiae gene, added by getModelFromHomology

19. oxoglutarate dehydrogenase (lipoamide) (y000832), EC 1.2.4.2, 1.8.1.4, 2.3.1.61
   0.0486757 prot_Q6C3M8 [cytoplasm] + 0.0208967 prot_Q6C5L8 [cytoplasm] + 0.0227204 prot_Q6C8C6 [cytoplasm] + 2-oxoglutarate [mitochondrion] + H+ [mitochondrion] + lipoamide [mitochondrion] -> CO2 [mitochondrion] + S(8)-succinyldihydrolipoamide [mitochondrion]
   Genes: YALI0E16929g and YALI0D20768g and YALI0E33517g
   Evidence: PMID 10224250
   Note: Reaction included due to bidirectional BLAST with S. cerevisiae gene, added by getModelFromHomology

20. oxoglutarate dehydrogenase (dihydrolipoamide S-succinyltransferase) (y000831), EC 1.2.4.2, 1.8.1.4, 2.3.1.61
   3.94079 prot_Q6C3M8 [cytoplasm] + 1.6918 prot_Q6C5L8 [cytoplasm] + 1.83945 prot_Q6C8C6 [cytoplasm] + CoA [mitochondrion] + S(8)-succinyldihydrolipoamide [mitochondrion] -> dihydrolipoamide [mitochondrion] + succinyl-CoA [mitochondrion]
   Genes: YALI0E16929g and YALI0D20768g and YALI0E33517g
   Evidence: PMID 2178788
   Note: Reaction included due to bidirectional BLAST with S. cerevisiae gene, added by getModelFromHomology

21. glycine-cleavage complex (lipoamide) (y000505), EC 1.2.4.2, 1.4.4.2, 1.8.1.4, 2.1.2.10, 2.3.1.61
   0.0135923 prot_Q6C340 [cytoplasm] + 0.00588184 prot_Q6C7J7 [cytoplasm] + 0.0164022 prot_Q6C8C6 [cytoplasm] + 0.0335583 prot_Q6CHE0 [cytoplasm] + dihydrolipoamide [mitochondrion] + NAD [mitochondrion] -> H+ [mitochondrion] + lipoamide [mitochondrion] + NADH [mitochondrion]
   Genes: YALI0E00242g and YALI0F02849g and YALI0D20768g and YALI0A09856g
   KEGG R01698
   Note: Reaction included due to orthology and bidirectional BLAST with S. cerevisiae gene, added by getModelFromHomology, manual curated grRules

22. glycine-cleavage complex (lipoamide) (y000504), EC 1.4.4.2, 1.8.1.4, 2.1.2.10
   0.0188281 prot_Q6C340 [cytoplasm] + 0.00814758 prot_Q6C7J7 [cytoplasm] + 0.0227204 prot_Q6C8C6 [cytoplasm] + 0.0464852 prot_Q6CHE0 [cytoplasm] + H+ [mitochondrion] + L-glycine [mitochondrion] + lipoamide [mitochondrion] -> CO2 [mitochondrion] + S(8)-aminomethyldihydrolipoamide [mitochondrion]
   Genes: YALI0E00242g and YALI0F02849g and YALI0D20768g and YALI0A09856g
   Note: Reaction included due to orthology and bidirectional BLAST with S. cerevisiae gene, added by getModelFromHomology, manual curated grRules

23. glycine-cleavage system (lipoamide) (y000509), EC 1.4.4.2, 1.8.1.4, 2.1.2.10
   0.702061 prot_Q6C340 [cytoplasm] + 0.303806 prot_Q6C7J7 [cytoplasm] + 0.847197 prot_Q6C8C6 [cytoplasm] + 1.73334 prot_Q6CHE0 [cytoplasm] + S(8)-aminomethyldihydrolipoamide [mitochondrion] + THF [mitochondrion] -> 5,10-methylenetetrahydrofolate [mitochondrion] + ammonium [mitochondrion] + dihydrolipoamide [mitochondrion]
   Genes: YALI0E00242g and YALI0F02849g and YALI0D20768g and YALI0A09856g
   Note: Reaction included due to orthology and bidirectional BLAST with S. cerevisiae gene, added by getModelFromHomology, manual curated grRules

24. valine transaminase, mitochondiral (y001088), EC 2.6.1.42
   0.0095703 prot_Q6CAN4 [cytoplasm] + 2-oxoglutarate [mitochondrion] + L-valine [mitochondrion] -> 3-methyl-2-oxobutanoate [mitochondrion] + L-glutamate [mitochondrion]
   Genes: YALI0D01265g
   Evidence: PMID 9748245
   KEGG R01214
   Note: Reaction included due to orthology and bidirectional BLAST with S. cerevisiae gene, added by getModelFromHomology

25. 3-methyl-2-oxopentanoate dehydrogenase (y300045), EC 1.2.1.-
   0.223362 prot_Q6C2U7 [cytoplasm] + 0.256455 prot_Q6C806 [cytoplasm] + 0.274874 prot_Q6C8C6 [cytoplasm] + 0.269561 prot_Q6C9S7 [cytoplasm] + 3-methyl-2-oxobutanoate [mitochondrion] + CoA [mitochondrion] + NAD [mitochondrion] -> 2-methylpropanoyl-CoA [mitochondrion] + CO2 [mitochondrion] + NADH [mitochondrion]
   Genes: YALI0D08690g and YALI0F05038g and YALI0D20768g and YALI0D23815g
   Note: Manual curation from iYali4

26. (S)3-methyl-2-oxopentanoate dehydrogenase (y300046), EC 1.2.1.-
   0.232919 prot_Q6C2U7 [cytoplasm] + 0.267428 prot_Q6C806 [cytoplasm] + 0.286635 prot_Q6C8C6 [cytoplasm] + 0.281095 prot_Q6C9S7 [cytoplasm] + (S)-3-methyl-2-oxopentanoate [mitochondrion] + CoA [mitochondrion] + NAD [mitochondrion] -> (S)-2-methylbutanoyl-CoA [mitochondrion] + CO2 [mitochondrion] + NADH [mitochondrion]
   Genes: YALI0D08690g and YALI0F05038g and YALI0D20768g and YALI0D23815g
   Note: Manual curation from iYali4

27. acetyl-CoA C-acyltransferase (palmitoyl-CoA) (y000100), EC 2.3.1.16
   1.86259 prot_Q05493 [cytoplasm] + 3-oxooctadecanoyl-CoA [peroxisome] + CoA [peroxisome] -> acetyl-CoA [peroxisome] + palmitoyl-CoA [peroxisome]
   Genes: YALI0E18568g
   Note: Reaction included due to orthology and bidirectional BLAST with S. cerevisiae gene, added by getModelFromHomology

28. acetyl-CoA C-acyltransferase (tetracosanoyl-CoA) (y000101), EC 2.3.1.16
   1.86259 prot_Q05493 [cytoplasm] + 3-oxohexacosanoyl-CoA [peroxisome] + CoA [peroxisome] -> acetyl-CoA [peroxisome] + tetracosanoyl-CoA [peroxisome]
   Genes: YALI0E18568g
   Note: Reaction included due to orthology and bidirectional BLAST with S. cerevisiae gene, added by getModelFromHomology

29. acetyl-CoA C-acyltransferase (myristoyl-CoA) (y000102), EC 2.3.1.16
   1.86259 prot_Q05493 [cytoplasm] + 3-oxopalmitoyl-CoA [peroxisome] + CoA [peroxisome] -> acetyl-CoA [peroxisome] + myristoyl-CoA [peroxisome]
   Genes: YALI0E18568g
   KEGG R03991
   Note: Reaction included due to orthology and bidirectional BLAST with S. cerevisiae gene, added by getModelFromHomology

30. acetyl-CoA C-acetyltransferase (y000103_EXP_1), EC 2.3.1.9
   0.907568 prot_Q6CFB6 + 2 acetyl-CoA -> acetoacetyl-CoA + CoA  (cytoplasm)
   Genes: YALI0B08536g

31. hydroxymethylglutaryl CoA synthase (y000559), EC 2.3.3.10
   2.47485 prot_Q6BZW0 + acetoacetyl-CoA + acetyl-CoA + H2O -> 3-hydroxy-3-methylglutaryl-CoA + CoA + H+  (cytoplasm)
   Genes: YALI0F30481g
   KEGG R01978
   Note: Reaction included due to orthology and bidirectional BLAST with S. cerevisiae gene, added by getModelFromHomology

32. acetyl-CoA C-acetyltransferase (y000103_EXP_2), EC 2.3.1.9
   4.09805 prot_Q6L8K7 + 2 acetyl-CoA -> acetoacetyl-CoA + CoA  (cytoplasm)
   Genes: YALI0E11099g

33. acetyl-CoA C-acyltransferase (lauroyl-CoA) (y000105), EC 2.3.1.16
   1.86259 prot_Q05493 [cytoplasm] + 3-oxotetradecanoyl-CoA [peroxisome] + CoA [peroxisome] -> acetyl-CoA [peroxisome] + lauroyl-CoA [peroxisome]
   Genes: YALI0E18568g
   KEGG R03858
   Note: Reaction included due to orthology and bidirectional BLAST with S. cerevisiae gene, added by getModelFromHomology

34. acetyl-CoA C-acyltransferase (octanoyl-CoA) (y000106), EC 2.3.1.16
   1.86259 prot_Q05493 [cytoplasm] + 3-oxodecanoyl-CoA [peroxisome] + CoA [peroxisome] -> acetyl-CoA [peroxisome] + octanoyl-CoA [peroxisome]
   Genes: YALI0E18568g
   KEGG R03778
   Note: Reaction included due to orthology and bidirectional BLAST with S. cerevisiae gene, added by getModelFromHomology

35. acetyl-CoA C-acyltransferase (decanoyl-CoA) (y000107), EC 2.3.1.16
   1.86259 prot_Q05493 [cytoplasm] + 3-oxolauroyl-CoA [peroxisome] + CoA [peroxisome] -> acetyl-CoA [peroxisome] + decanoyl-CoA [peroxisome]
   Genes: YALI0E18568g
   KEGG R04742
   Note: Reaction included due to orthology and bidirectional BLAST with S. cerevisiae gene, added by getModelFromHomology

36. aldehyde dehydrogenase (acetaldehyde, NADP) (y000173_EXP_1), EC 1.2.1.4
   0.0616875 prot_Q6CD79 + acetaldehyde + H2O + NADP(+) -> acetate + 2 H+ + NADPH  (cytoplasm)
   Genes: YALI0C03025g
   Evidence: PMID 15256563
   KEGG R00711
   Note: Reaction included due to orthology with S. cerevisiae gene, added by getModelFromHomology

37. aldehyde dehydrogenase (acetaldehyde, NADP) (y000173_EXP_2), EC 1.2.1.4
   0.0615799 prot_Q6C9V7 + acetaldehyde + H2O + NADP(+) -> acetate + 2 H+ + NADPH  (cytoplasm)
   Genes: YALI0D07942g
   Evidence: PMID 15256563
   KEGG R00711
   Note: Reaction included due to orthology with S. cerevisiae gene, added by getModelFromHomology

38. aldehyde dehydrogenase (acetaldehyde, NADP) (y000173_EXP_3), EC 1.2.1.4
   0.0654201 prot_Q6C7J6 + acetaldehyde + H2O + NADP(+) -> acetate + 2 H+ + NADPH  (cytoplasm)
   Genes: YALI0E00264g
   Evidence: PMID 15256563
   KEGG R00711
   Note: Reaction included due to orthology with S. cerevisiae gene, added by getModelFromHomology

39. aldehyde dehydrogenase (acetaldehyde, NADP) (y000173_EXP_4), EC 1.2.1.4
   0.0649028 prot_Q6C2W9 + acetaldehyde + H2O + NADP(+) -> acetate + 2 H+ + NADPH  (cytoplasm)
   Genes: YALI0F04444g
   Evidence: PMID 15256563
   KEGG R00711
   Note: Reaction included due to orthology with S. cerevisiae gene, added by getModelFromHomology

40. aldehyde dehydrogenase (acetylaldehyde, NAD) (y000174_EXP_1), EC 1.2.1.5
   0.0616875 prot_Q6CD79 [cytoplasm] + acetaldehyde [mitochondrion] + H2O [mitochondrion] + NAD [mitochondrion] -> acetate [mitochondrion] + 2 H+ [mitochondrion] + NADH [mitochondrion]
   Genes: YALI0C03025g
   Evidence: PMID 15256563
   KEGG R00710
   Note: Reaction included due to orthology with S. cerevisiae gene, added by getModelFromHomology

41. aldehyde dehydrogenase (acetylaldehyde, NAD) (y000174_EXP_2), EC 1.2.1.5
   0.0615799 prot_Q6C9V7 [cytoplasm] + acetaldehyde [mitochondrion] + H2O [mitochondrion] + NAD [mitochondrion] -> acetate [mitochondrion] + 2 H+ [mitochondrion] + NADH [mitochondrion]
   Genes: YALI0D07942g
   Evidence: PMID 15256563
   KEGG R00710
   Note: Reaction included due to orthology with S. cerevisiae gene, added by getModelFromHomology

42. aldehyde dehydrogenase (acetylaldehyde, NAD) (y000174_EXP_3), EC 1.2.1.5
   0.0654201 prot_Q6C7J6 [cytoplasm] + acetaldehyde [mitochondrion] + H2O [mitochondrion] + NAD [mitochondrion] -> acetate [mitochondrion] + 2 H+ [mitochondrion] + NADH [mitochondrion]
   Genes: YALI0E00264g
   Evidence: PMID 15256563
   KEGG R00710
   Note: Reaction included due to orthology with S. cerevisiae gene, added by getModelFromHomology

43. aldehyde dehydrogenase (acetylaldehyde, NAD) (y000174_EXP_4), EC 1.2.1.5
   0.0649028 prot_Q6C2W9 [cytoplasm] + acetaldehyde [mitochondrion] + H2O [mitochondrion] + NAD [mitochondrion] -> acetate [mitochondrion] + 2 H+ [mitochondrion] + NADH [mitochondrion]
   Genes: YALI0F04444g
   Evidence: PMID 15256563
   KEGG R00710
   Note: Reaction included due to orthology with S. cerevisiae gene, added by getModelFromHomology

44. aldehyde dehydrogenase (acetylaldehyde, NADP) (y000175_EXP_1), EC 1.2.1.5
   0.0616875 prot_Q6CD79 [cytoplasm] + acetaldehyde [mitochondrion] + H2O [mitochondrion] + NADP(+) [mitochondrion] -> acetate [mitochondrion] + 2 H+ [mitochondrion] + NADPH [mitochondrion]
   Genes: YALI0C03025g
   Evidence: PMID 15256563
   KEGG R00711
   Note: Reaction included due to orthology with S. cerevisiae gene, added by getModelFromHomology

45. aldehyde dehydrogenase (acetylaldehyde, NADP) (y000175_EXP_2), EC 1.2.1.5
   0.0615799 prot_Q6C9V7 [cytoplasm] + acetaldehyde [mitochondrion] + H2O [mitochondrion] + NADP(+) [mitochondrion] -> acetate [mitochondrion] + 2 H+ [mitochondrion] + NADPH [mitochondrion]
   Genes: YALI0D07942g
   Evidence: PMID 15256563
   KEGG R00711
   Note: Reaction included due to orthology with S. cerevisiae gene, added by getModelFromHomology

46. aldehyde dehydrogenase (acetylaldehyde, NADP) (y000175_EXP_3), EC 1.2.1.5
   0.0654201 prot_Q6C7J6 [cytoplasm] + acetaldehyde [mitochondrion] + H2O [mitochondrion] + NADP(+) [mitochondrion] -> acetate [mitochondrion] + 2 H+ [mitochondrion] + NADPH [mitochondrion]
   Genes: YALI0E00264g
   Evidence: PMID 15256563
   KEGG R00711
   Note: Reaction included due to orthology with S. cerevisiae gene, added by getModelFromHomology

47. aldehyde dehydrogenase (acetylaldehyde, NADP) (y000175_EXP_4), EC 1.2.1.5
   0.0649028 prot_Q6C2W9 [cytoplasm] + acetaldehyde [mitochondrion] + H2O [mitochondrion] + NADP(+) [mitochondrion] -> acetate [mitochondrion] + 2 H+ [mitochondrion] + NADPH [mitochondrion]
   Genes: YALI0F04444g
   Evidence: PMID 15256563
   KEGG R00711
   Note: Reaction included due to orthology with S. cerevisiae gene, added by getModelFromHomology

48. aldehyde dehydrogenase (indole-3-acetaldehyde, NAD) (y000176_EXP_1), EC 1.2.1.5
   0.751805 prot_Q6CD79 [cytoplasm] + H2O [mitochondrion] + indol-3-ylacetaldehyde [mitochondrion] + NAD [mitochondrion] -> 2 H+ [mitochondrion] + indole-3-acetate [mitochondrion] + NADH [mitochondrion]
   Genes: YALI0C03025g
   KEGG R02678
   Note: Reaction included due to orthology with S. cerevisiae gene, added by getModelFromHomology

49. aldehyde dehydrogenase (indole-3-acetaldehyde, NAD) (y000176_EXP_2), EC 1.2.1.5
   2.02604 prot_Q6C9V7 [cytoplasm] + H2O [mitochondrion] + indol-3-ylacetaldehyde [mitochondrion] + NAD [mitochondrion] -> 2 H+ [mitochondrion] + indole-3-acetate [mitochondrion] + NADH [mitochondrion]
   Genes: YALI0D07942g
   KEGG R02678
   Note: Reaction included due to orthology with S. cerevisiae gene, added by getModelFromHomology

50. aldehyde dehydrogenase (indole-3-acetaldehyde, NAD) (y000176_EXP_3), EC 1.2.1.5
   4.28236 prot_Q6C7J6 [cytoplasm] + H2O [mitochondrion] + indol-3-ylacetaldehyde [mitochondrion] + NAD [mitochondrion] -> 2 H+ [mitochondrion] + indole-3-acetate [mitochondrion] + NADH [mitochondrion]
   Genes: YALI0E00264g
   KEGG R02678
   Note: Reaction included due to orthology with S. cerevisiae gene, added by getModelFromHomology

51. aldehyde dehydrogenase (indole-3-acetaldehyde, NAD) (y000176_EXP_4), EC 1.2.1.5
   1.52999 prot_Q6C2W9 [cytoplasm] + H2O [mitochondrion] + indol-3-ylacetaldehyde [mitochondrion] + NAD [mitochondrion] -> 2 H+ [mitochondrion] + indole-3-acetate [mitochondrion] + NADH [mitochondrion]
   Genes: YALI0F04444g
   KEGG R02678
   Note: Reaction included due to orthology with S. cerevisiae gene, added by getModelFromHomology

52. aldehyde dehydrogenase (indole-3-acetaldehyde, NADP) (y000177_EXP_1), EC 1.2.1.4
   0.751805 prot_Q6CD79 + H2O + indol-3-ylacetaldehyde + NADP(+) -> 2 H+ + indole-3-acetate + NADPH  (cytoplasm)
   Genes: YALI0C03025g
   Note: Reaction included due to orthology with S. cerevisiae gene, added by getModelFromHomology

53. aldehyde dehydrogenase (indole-3-acetaldehyde, NADP) (y000177_EXP_2), EC 1.2.1.4
   2.02604 prot_Q6C9V7 + H2O + indol-3-ylacetaldehyde + NADP(+) -> 2 H+ + indole-3-acetate + NADPH  (cytoplasm)
   Genes: YALI0D07942g
   Note: Reaction included due to orthology with S. cerevisiae gene, added by getModelFromHomology

54. aldehyde dehydrogenase (indole-3-acetaldehyde, NADP) (y000177_EXP_3), EC 1.2.1.4
   4.28236 prot_Q6C7J6 + H2O + indol-3-ylacetaldehyde + NADP(+) -> 2 H+ + indole-3-acetate + NADPH  (cytoplasm)
   Genes: YALI0E00264g
   Note: Reaction included due to orthology with S. cerevisiae gene, added by getModelFromHomology

55. aldehyde dehydrogenase (indole-3-acetaldehyde, NADP) (y000177_EXP_4), EC 1.2.1.4
   1.52999 prot_Q6C2W9 + H2O + indol-3-ylacetaldehyde + NADP(+) -> 2 H+ + indole-3-acetate + NADPH  (cytoplasm)
   Genes: YALI0F04444g
   Note: Reaction included due to orthology with S. cerevisiae gene, added by getModelFromHomology

56. aldehyde dehydrogenase (indole-3-acetaldehyde, NADP) (y000178_EXP_1), EC 1.2.1.5
   0.751805 prot_Q6CD79 [cytoplasm] + H2O [mitochondrion] + indol-3-ylacetaldehyde [mitochondrion] + NADP(+) [mitochondrion] -> 2 H+ [mitochondrion] + indole-3-acetate [mitochondrion] + NADPH [mitochondrion]
   Genes: YALI0C03025g
   Evidence: PMID 9675847
   Note: Reaction included due to orthology with S. cerevisiae gene, added by getModelFromHomology

57. aldehyde dehydrogenase (indole-3-acetaldehyde, NADP) (y000178_EXP_2), EC 1.2.1.5
   2.02604 prot_Q6C9V7 [cytoplasm] + H2O [mitochondrion] + indol-3-ylacetaldehyde [mitochondrion] + NADP(+) [mitochondrion] -> 2 H+ [mitochondrion] + indole-3-acetate [mitochondrion] + NADPH [mitochondrion]
   Genes: YALI0D07942g
   Evidence: PMID 9675847
   Note: Reaction included due to orthology with S. cerevisiae gene, added by getModelFromHomology

58. aldehyde dehydrogenase (indole-3-acetaldehyde, NADP) (y000178_EXP_3), EC 1.2.1.5
   4.28236 prot_Q6C7J6 [cytoplasm] + H2O [mitochondrion] + indol-3-ylacetaldehyde [mitochondrion] + NADP(+) [mitochondrion] -> 2 H+ [mitochondrion] + indole-3-acetate [mitochondrion] + NADPH [mitochondrion]
   Genes: YALI0E00264g
   Evidence: PMID 9675847
   Note: Reaction included due to orthology with S. cerevisiae gene, added by getModelFromHomology

59. aldehyde dehydrogenase (indole-3-acetaldehyde, NADP) (y000178_EXP_4), EC 1.2.1.5
   1.52999 prot_Q6C2W9 [cytoplasm] + H2O [mitochondrion] + indol-3-ylacetaldehyde [mitochondrion] + NADP(+) [mitochondrion] -> 2 H+ [mitochondrion] + indole-3-acetate [mitochondrion] + NADPH [mitochondrion]
   Genes: YALI0F04444g
   Evidence: PMID 9675847
   Note: Reaction included due to orthology with S. cerevisiae gene, added by getModelFromHomology

60. Aminobutyraldehyde dehydrogenase (y000201_EXP_1), EC 1.2.1.5
   0.471204 prot_Q6CD79 [cytoplasm] + 4-aminobutanal [mitochondrion] + H2O [mitochondrion] + NAD [mitochondrion] -> gamma-aminobutyrate [mitochondrion] + 2 H+ [mitochondrion] + NADH [mitochondrion]
   Genes: YALI0C03025g
   KEGG R02549

61. Aminobutyraldehyde dehydrogenase (y000201_EXP_2), EC 1.2.1.5
   1.49805 prot_Q6C9V7 [cytoplasm] + 4-aminobutanal [mitochondrion] + H2O [mitochondrion] + NAD [mitochondrion] -> gamma-aminobutyrate [mitochondrion] + 2 H+ [mitochondrion] + NADH [mitochondrion]
   Genes: YALI0D07942g
   KEGG R02549

62. Aminobutyraldehyde dehydrogenase (y000201_EXP_3), EC 1.2.1.5
   4.99168 prot_Q6C7J6 [cytoplasm] + 4-aminobutanal [mitochondrion] + H2O [mitochondrion] + NAD [mitochondrion] -> gamma-aminobutyrate [mitochondrion] + 2 H+ [mitochondrion] + NADH [mitochondrion]
   Genes: YALI0E00264g
   KEGG R02549

63. Aminobutyraldehyde dehydrogenase (y000201_EXP_4), EC 1.2.1.5
   1.03007 prot_Q6C2W9 [cytoplasm] + 4-aminobutanal [mitochondrion] + H2O [mitochondrion] + NAD [mitochondrion] -> gamma-aminobutyrate [mitochondrion] + 2 H+ [mitochondrion] + NADH [mitochondrion]
   Genes: YALI0F04444g
   KEGG R02549

64. glycine cleavage system (y000501), EC 1.4.4.2, 1.8.1.4, 2.1.2.10
   3.34138 prot_Q6C340 [cytoplasm] + 1.44593 prot_Q6C7J7 [cytoplasm] + 4.03215 prot_Q6C8C6 [cytoplasm] + 8.24963 prot_Q6CHE0 [cytoplasm] + L-glycine [mitochondrion] + NAD [mitochondrion] + THF [mitochondrion] -> 5,10-methylenetetrahydrofolate [mitochondrion] + ammonium [mitochondrion] + CO2 [mitochondrion] + NADH [mitochondrion]
   Genes: YALI0E00242g and YALI0F02849g and YALI0D20768g and YALI0A09856g
   Note: Reaction included due to orthology and bidirectional BLAST with S. cerevisiae gene, added by getModelFromHomology, manual curated grRules

65. pyruvate dehydrogenase (y000961), EC 1.2.4.1, 1.8.1.4, 2.3.1.12
   0.0248965 prot_Q6C0Y7 [cytoplasm] + 0.0205721 prot_Q6C4G4 [cytoplasm] + 0.0261443 prot_Q6C812 [cytoplasm] + 0.0303406 prot_Q6C8C6 [cytoplasm] + 0.0250149 prot_Q6CF67 [cytoplasm] + CoA [mitochondrion] + NAD [mitochondrion] + pyruvate [mitochondrion] -> acetyl-CoA [mitochondrion] + CO2 [mitochondrion] + NADH [mitochondrion]
   Genes: YALI0E27005g and YALI0F20702g and YALI0D20768g and YALI0B09845g and YALI0D23683g
   Evidence: PMID 8433986
   KEGG R00209
   Note: Reaction included due to orthology and bidirectional BLAST with S. cerevisiae gene, added by getModelFromHomology, manual curated grRules

66. acetyl-CoA C-acetyltransferase (y000104_EXP_1), EC 2.3.1.9
   0.907568 prot_Q6CFB6 [cytoplasm] + 2 acetyl-CoA [mitochondrion] -> acetoacetyl-CoA [mitochondrion] + CoA [mitochondrion]
   Genes: YALI0B08536g

67. hydroxymethylglutaryl CoA synthase (y000560), EC 2.3.3.10
   2.47485 prot_Q6BZW0 [cytoplasm] + acetoacetyl-CoA [mitochondrion] + acetyl-CoA [mitochondrion] + H2O [mitochondrion] -> 3-hydroxy-3-methylglutaryl-CoA [mitochondrion] + CoA [mitochondrion] + H+ [mitochondrion]
   Genes: YALI0F30481g
   KEGG R01978
   Note: Reaction included due to orthology and bidirectional BLAST with S. cerevisiae gene, added by getModelFromHomology

68. acetyl-CoA C-acetyltransferase (y000104_EXP_2), EC 2.3.1.9
   4.09805 prot_Q6L8K7 [cytoplasm] + 2 acetyl-CoA [mitochondrion] -> acetoacetyl-CoA [mitochondrion] + CoA [mitochondrion]
   Genes: YALI0E11099g

69. tetrahydrofolate aminomethyltransferase (y001030), EC 1.4.4.2, 1.8.1.4, 2.1.2.10
   0.854835 prot_Q6C340 [cytoplasm] + 0.369917 prot_Q6C7J7 [cytoplasm] + 1.03155 prot_Q6C8C6 [cytoplasm] + 2.11052 prot_Q6CHE0 [cytoplasm] + 5,10-methenyl-THF [mitochondrion] + H2O [mitochondrion] -> 5-formyltetrahydrofolic acid [mitochondrion] + H+ [mitochondrion]
   Genes: YALI0E00242g and YALI0F02849g and YALI0D20768g and YALI0A09856g
   Note: Reaction included due to orthology and bidirectional BLAST with S. cerevisiae gene, added by getModelFromHomology, manual curated grRules

70. acetyl-CoA C-acyltransferase (acetyl-CoA) (y002283), EC 2.3.1.16
   0.808164 prot_Q05493 [cytoplasm] + CoA [peroxisome] + acetoacetyl-CoA [peroxisome] -> 2 acetyl-CoA [peroxisome]
   Genes: YALI0E18568g
   Evidence: PMID 12697341
   Note: Reaction included due to orthology and bidirectional BLAST with S. cerevisiae gene, added by getModelFromHomology

71. acetyl-CoA C-acyltransferase (butanoyl-CoA) (y002284), EC 2.3.1.16
   1.86259 prot_Q05493 [cytoplasm] + CoA [peroxisome] + 3-oxohexanoyl-CoA [peroxisome] -> acetyl-CoA [peroxisome] + butanoyl-CoA [peroxisome]
   Genes: YALI0E18568g
   Evidence: PMID 12697341
   Note: Reaction included due to orthology and bidirectional BLAST with S. cerevisiae gene, added by getModelFromHomology

72. acetyl-CoA C-acyltransferase (hexanoyl-CoA) (y002285), EC 2.3.1.16
   1.86259 prot_Q05493 [cytoplasm] + CoA [peroxisome] + 3-oxooctanoyl-CoA [peroxisome] -> acetyl-CoA [peroxisome] + hexanoyl-CoA [peroxisome]
   Genes: YALI0E18568g
   Evidence: PMID 12697341
   Note: Reaction included due to orthology and bidirectional BLAST with S. cerevisiae gene, added by getModelFromHomology

73. acetyl-CoA C-acyltransferase (stearoyl-CoA) (y002286), EC 2.3.1.16
   1.86259 prot_Q05493 [cytoplasm] + CoA [peroxisome] + 3-oxoicosanoyl-CoA [peroxisome] -> acetyl-CoA [peroxisome] + stearoyl-CoA [peroxisome]
   Genes: YALI0E18568g
   Evidence: PMID 12697341
   Note: Reaction included due to orthology and bidirectional BLAST with S. cerevisiae gene, added by getModelFromHomology

74. acetyl-CoA C-acyltransferase (icosanoyl-CoA) (y002287), EC 2.3.1.16
   1.86259 prot_Q05493 [cytoplasm] + CoA [peroxisome] + 3-oxodocosanoyl-CoA [peroxisome] -> acetyl-CoA [peroxisome] + icosanoyl-CoA [peroxisome]
   Genes: YALI0E18568g
   Evidence: PMID 12697341
   Note: Reaction included due to orthology and bidirectional BLAST with S. cerevisiae gene, added by getModelFromHomology

75. acetyl-CoA C-acyltransferase (docosanoyl-CoA) (y002288), EC 2.3.1.16
   1.86259 prot_Q05493 [cytoplasm] + CoA [peroxisome] + 3-oxotetracosanoyl-CoA [peroxisome] -> acetyl-CoA [peroxisome] + docosanoyl-CoA [peroxisome]
   Genes: YALI0E18568g
   Evidence: PMID 12697341
   Note: Reaction included due to orthology and bidirectional BLAST with S. cerevisiae gene, added by getModelFromHomology

76. acetyl-CoA C-acyltransferase (cis-tetradec-7-enoyl-CoA) (y002289), EC 2.3.1.16
   1.86259 prot_Q05493 [cytoplasm] + CoA [peroxisome] + 3-oxo-cis-hexadec-9-enoyl-CoA [peroxisome] -> acetyl-CoA [peroxisome] + cis-tetradec-7-enoyl-CoA [peroxisome]
   Genes: YALI0E18568g
   Evidence: PMID 12697341
   Note: Reaction included due to orthology and bidirectional BLAST with S. cerevisiae gene, added by getModelFromHomology

77. acetyl-CoA C-acyltransferase (cis-dodec-5-enoyl-CoA) (y002290), EC 2.3.1.16
   1.86259 prot_Q05493 [cytoplasm] + CoA [peroxisome] + 3-oxo-cis-tetradec-7-enoyl-CoA [peroxisome] -> acetyl-CoA [peroxisome] + cis-dodec-5-enoyl-CoA [peroxisome]
   Genes: YALI0E18568g
   Evidence: PMID 12697341
   Note: Reaction included due to orthology and bidirectional BLAST with S. cerevisiae gene, added by getModelFromHomology

78. acetyl-CoA C-acyltransferase (cis-dec-3-enoyl-CoA) (y002291), EC 2.3.1.16
   1.86259 prot_Q05493 [cytoplasm] + CoA [peroxisome] + 3-oxo-cis-dodec-5-enoyl-CoA [peroxisome] -> acetyl-CoA [peroxisome] + cis-dec-3-enoyl-CoA [peroxisome]
   Genes: YALI0E18568g
   Evidence: PMID 12697341
   Note: Reaction included due to orthology and bidirectional BLAST with S. cerevisiae gene, added by getModelFromHomology

79. acetyl-CoA C-acyltransferase (cis-hexadec-7-enoyl-CoA) (y002292), EC 2.3.1.16
   1.86259 prot_Q05493 [cytoplasm] + CoA [peroxisome] + 3-oxo-cis-octadec-9-enoyl-CoA [peroxisome] -> acetyl-CoA [peroxisome] + cis-hexadec-7-enoyl-CoA [peroxisome]
   Genes: YALI0E18568g
   Evidence: PMID 12697341
   Note: Reaction included due to orthology and bidirectional BLAST with S. cerevisiae gene, added by getModelFromHomology

80. acetyl-CoA C-acyltransferase (cis-tetradec-5-enoyl-CoA) (y002293), EC 2.3.1.16
   1.86259 prot_Q05493 [cytoplasm] + CoA [peroxisome] + 3-oxo-cis-hexadec-7-enoyl-CoA [peroxisome] -> acetyl-CoA [peroxisome] + cis-tetradec-5-enoyl-CoA [peroxisome]
   Genes: YALI0E18568g
   Evidence: PMID 12697341
   Note: Reaction included due to orthology and bidirectional BLAST with S. cerevisiae gene, added by getModelFromHomology

81. acetyl-CoA C-acyltransferase (cis-dodec-3-enoyl-CoA) (y002294), EC 2.3.1.16
   1.86259 prot_Q05493 [cytoplasm] + CoA [peroxisome] + 3-oxo-cis-tetradec-5-enoyl-CoA [peroxisome] -> acetyl-CoA [peroxisome] + cis-dodec-3-enoyl-CoA [peroxisome]
   Genes: YALI0E18568g
   Evidence: PMID 12697341
   Note: Reaction included due to orthology and bidirectional BLAST with S. cerevisiae gene, added by getModelFromHomology

82. glycine-cleavage complex (lipoylprotein) (y000506), EC 1.4.4.2, 1.8.1.4, 2.1.2.10
   3.34138 prot_Q6C340 [cytoplasm] + 1.44593 prot_Q6C7J7 [cytoplasm] + 4.03215 prot_Q6C8C6 [cytoplasm] + 8.24963 prot_Q6CHE0 [cytoplasm] + H+ [mitochondrion] + L-glycine [mitochondrion] + lipoylprotein [mitochondrion] -> CO2 [mitochondrion] + S(8)-aminomethyldihydrolipoylprotein [mitochondrion]
   Genes: YALI0E00242g and YALI0F02849g and YALI0D20768g and YALI0A09856g
   KEGG R03425
   Note: Reaction included due to orthology and bidirectional BLAST with S. cerevisiae gene, added by getModelFromHomology, manual curated grRules

83. glycine-cleavage complex (lipoylprotein) (y000507), EC 1.4.4.2, 1.8.1.4, 2.1.2.10
   3.41573 prot_Q6C340 [cytoplasm] + 1.47811 prot_Q6C7J7 [cytoplasm] + 4.12186 prot_Q6C8C6 [cytoplasm] + 8.43319 prot_Q6CHE0 [cytoplasm] + S(8)-aminomethyldihydrolipoylprotein [mitochondrion] + THF [mitochondrion] -> 5,10-methylenetetrahydrofolate [mitochondrion] + ammonium [mitochondrion] + dihydrolipoylprotein [mitochondrion]
   Genes: YALI0E00242g and YALI0F02849g and YALI0D20768g and YALI0A09856g
   Note: Reaction included due to orthology and bidirectional BLAST with S. cerevisiae gene, added by getModelFromHomology, manual curated grRules

84. glycine-cleavage complex (lipoylprotein) (y000508), EC 1.4.4.2, 1.8.1.4, 2.1.2.10
   0.0135923 prot_Q6C340 [cytoplasm] + 0.00588184 prot_Q6C7J7 [cytoplasm] + 0.0164022 prot_Q6C8C6 [cytoplasm] + 0.0335583 prot_Q6CHE0 [cytoplasm] + dihydrolipoylprotein [mitochondrion] + NAD [mitochondrion] -> H+ [mitochondrion] + lipoylprotein [mitochondrion] + NADH [mitochondrion]
   Genes: YALI0E00242g and YALI0F02849g and YALI0D20768g and YALI0A09856g
   KEGG R03815
   Note: Reaction included due to orthology and bidirectional BLAST with S. cerevisiae gene, added by getModelFromHomology, manual curated grRules

Genes: YALI0F19910g, YALI0D01265g, YALI0E18238g, YALI0E18568g, YALI0B08536g, YALI0E11099g, YALI0C03025g, YALI0D07942g, YALI0E00264g, YALI0F04444g, YALI0E00242g, YALI0F02849g, YALI0D20768g, YALI0A09856g, YALI0F30481g, YALI0E16929g, YALI0E33517g, YALI0E27005g, YALI0F20702g, YALI0B09845g, YALI0D23683g, YALI0D08690g, YALI0F05038g, YALI0D23815g, YALI0D12573g, YALI0B14619g